One subsystem of AGORA2 Acinetobacter baumannii MDR ZJ06, a genome-scale metabolic model of Acinetobacter baumannii MDR ZJ06, version 2.01: 172 reactions and 23 genes (part 2 of 2).

89. isopentadecanoyl-phosphatidate cytidylyltransferase, EC 2.7.7.41
   CTP + H+ + 1,2-diisopentadecanoyl-sn-glycerol 3-phosphate (13-methyl-tetradecanoyl, iso-C15) → CDP-1,2-diisopentadecanoylglycerol (13-methyl-tetradecanoyl, iso-C15) + Diphosphate  (cytosol)
   Genes: ABZJ_RS11220
   MetaNetX MNXR80504

90. isopentadecanoyl-CDPdiacylglycerolsn-glycerol-3-phosphate 3-phosphatidyltransferase, EC 2.7.8.5
   CDP-1,2-diisopentadecanoylglycerol (13-methyl-tetradecanoyl, iso-C15) + Glycerol 3-phosphate → CMP + H+ + Phosphatidylglycerophosphate (13-methyltetradecanoyl, iso-C15)  (cytosol)
   Genes: ABZJ_RS01865
   MetaNetX MNXR28719

91. isopentadecanoyl-Phosphatidylglycerophosphate phosphohydrolase, EC 3.1.3.27
   H2O + Phosphatidylglycerophosphate (13-methyltetradecanoyl, iso-C15) → Phosphatidylglycerol (13-methyltetradecanoyl, iso-C15) + phosphate  (cytosol)
   Genes: ABZJ_RS18710
   MetaNetX MNXR28725

92. isohexadecanoyl-glycerol-3-phosphate O-acyltransferase, EC 2.3.1.15
   Glycerol 3-phosphate + H+ + fa6coa,Iso-C16:0 CoA Isohexadecanoyl-CoA → 1-isohexadecanoyl-sn-glycerol 3-phosphate (14-methyl-pentadecanoyl, iso-C16) + CoA  (cytosol)
   Genes: ABZJ_RS17190
   MetaNetX MNXR28667

93. isohexadecanoyl-1-acylglycerol-3-phosphate O-acyltransferase, EC 2.3.1.51
   1-isohexadecanoyl-sn-glycerol 3-phosphate (14-methyl-pentadecanoyl, iso-C16) + fa6coa,Iso-C16:0 CoA Isohexadecanoyl-CoA → CoA + H+ + 1,2-diisohexadecanoyl-sn-glycerol 3-phosphate (14-methyl-pentadecanoyl, iso-C16)  (cytosol)
   Genes: ABZJ_RS16665 or ABZJ_RS15685
   MetaNetX MNXR28676

94. isohexadecanoyl-phosphatidate cytidylyltransferase, EC 2.7.7.41
   CTP + H+ + 1,2-diisohexadecanoyl-sn-glycerol 3-phosphate (14-methyl-pentadecanoyl, iso-C16) → CDP-1,2-diisohexadecanoylglycerol (14-methyl-pentadecanoyl, iso-C16) + Diphosphate  (cytosol)
   Genes: ABZJ_RS11220
   MetaNetX MNXR80506

95. isohexadecanoyl-CDPdiacylglycerolsn-glycerol-3-phosphate 3-phosphatidyltransferase, EC 2.7.8.5
   CDP-1,2-diisohexadecanoylglycerol (14-methyl-pentadecanoyl, iso-C16) + Glycerol 3-phosphate → CMP + H+ + Phosphatidylglycerophosphate (14-methylpentadecanoyl, iso-C16)  (cytosol)
   Genes: ABZJ_RS01865
   MetaNetX MNXR28721

96. isohexadecanoyl-Phosphatidylglycerophosphate phosphohydrolase, EC 3.1.3.27
   H2O + Phosphatidylglycerophosphate (14-methylpentadecanoyl, iso-C16) → Phosphatidylglycerol (14-methylpentadecanoyl, iso-C16) + phosphate  (cytosol)
   Genes: ABZJ_RS18710
   MetaNetX MNXR28727

97. isoheptadecanoyl-glycerol-3-phosphate O-acyltransferase, EC 2.3.1.15
   Glycerol 3-phosphate + fa11coa, Iso-C17:0 CoA Isoheptadecanoyl-CoA → 1-isoheptadecanoyl-sn-glycerol 3-phosphate (15-methyl-hexadecanoyl, iso-C17) + CoA  (cytosol)
   Genes: ABZJ_RS17190
   MetaNetX MNXR28662

98. isoheptadecanoyl-1-acylglycerol-3-phosphate O-acyltransferase, EC 2.3.1.51
   1-isoheptadecanoyl-sn-glycerol 3-phosphate (15-methyl-hexadecanoyl, iso-C17) + fa11coa, Iso-C17:0 CoA Isoheptadecanoyl-CoA → CoA + 1,2-diisoheptadecanoyl-sn-glycerol 3-phosphate (15-methyl-hexadecanoyl, iso-C17)  (cytosol)
   Genes: ABZJ_RS16665 or ABZJ_RS15685
   MetaNetX MNXR28672

99. isoheptadecanoyl-phosphatidate cytidylyltransferase, EC 2.7.7.41
   CTP + H+ + 1,2-diisoheptadecanoyl-sn-glycerol 3-phosphate (15-methyl-hexadecanoyl, iso-C17) → CDP-1,2-diisoheptadecanoylglycerol (15-methyl-hexadecanoyl, iso-C17) + Diphosphate  (cytosol)
   Genes: ABZJ_RS11220
   MetaNetX MNXR80501

100. isoheptadecanoyl-CDPdiacylglycerolsn-glycerol-3-phosphate 3-phosphatidyltransferase, EC 2.7.8.5
   CDP-1,2-diisoheptadecanoylglycerol (15-methyl-hexadecanoyl, iso-C17) + Glycerol 3-phosphate → CMP + H+ + Phosphatidylglycerophosphate (15-methyl-hexadecanoyl, iso-C17)  (cytosol)
   Genes: ABZJ_RS01865
   MetaNetX MNXR28716

101. isoheptadecanoyl-Phosphatidylglycerophosphate phosphohydrolase, EC 3.1.3.27
   H2O + Phosphatidylglycerophosphate (15-methyl-hexadecanoyl, iso-C17) → Phosphatidylglycerol (15-methyl-hexadecanoyl, iso-C17) + phosphate  (cytosol)
   Genes: ABZJ_RS18710
   MetaNetX MNXR28722

102. isoheptadecanoyl-CDPdiacylglycerol-serine O-phosphatidyltransferase, EC 2.7.8.8
   CDP-1,2-diisoheptadecanoylglycerol (15-methyl-hexadecanoyl, iso-C17) + L-serine → CMP + H+ + Phosphatidylserine (15-methyl-hexadecanoyl, iso-C17)  (cytosol)
   MetaNetX MNXR28683

103. isoheptadecanoyl-phosphatidylserine decarboxylase, EC 4.1.1.65
   H+ + Phosphatidylserine (15-methyl-hexadecanoyl, iso-C17) → CO2 + Phosphatidylethanolamine (15-methyl-hexadecanoyl, iso-C17)  (cytosol)
   Genes: ABZJ_RS18650
   MetaNetX MNXR28689

104. Glycerol-3-Phosphate Dehydrogenase (NAD), EC 1.1.1.94
   Glycerol 3-phosphate + NAD+ ⇌ Dihydroxyacetone phosphate + H+ + NADH  (cytosol)
   Genes: ABZJ_RS13070
   MetaNetX MNXR2438

105. Alkaline Phosphatase, EC 3.1.3.1
   Dihydroxyacetone phosphate + H2O → glycerone + phosphate  (cytosol)
   Genes: ABZJ_RS02620
   MetaNetX MNXR662

106. glycerol-3-phosphate dehydrogenase (NADP), EC 1.1.1.94
   Glycerol 3-phosphate + NADP+ → Dihydroxyacetone phosphate + H+ + NADPH  (cytosol)
   Genes: ABZJ_RS13070
   Rhea 11099; KEGG R00844; MetaNetX MNXR99877

107. glycerol-3-phosphate dehydrogenase (ubiquinone-8), EC 1.1.99.5
   Glycerol 3-phosphate + Ubiquinone-8 → Dihydroxyacetone phosphate + Ubiquinol-8  (cytosol)
   Genes: ABZJ_RS15245
   MetaNetX MNXR69074

108. glycerol-3-phosphate dehydrogenase (menaquinone-8), EC 1.1.99.5
   Glycerol 3-phosphate + Menaquinone 8 → Dihydroxyacetone phosphate + Menaquinol 8  (cytosol)
   Genes: ABZJ_RS15245
   MetaNetX MNXR26706

109. glycerol-3-phosphate dehydrogenase (demethylmenaquinone-8), EC 1.1.99.5
   2-Demethylmenaquinone 8 + Glycerol 3-phosphate → 2-Demethylmenaquinol 8 + Dihydroxyacetone phosphate  (cytosol)
   Genes: ABZJ_RS15245
   MetaNetX MNXR69075

110. glycerol 3 phosphate dehydrogenase FAD irreversible
   FAD + Glycerol 3-phosphate → Dihydroxyacetone phosphate + FADH2  (cytosol)
   Genes: ABZJ_RS15245

111. 6-carboxyhexanoate-CoA ligase, EC 6.2.1.14
   ATP + CoA + Pimelate → AMP + Pimeloyl-CoA + Diphosphate  (cytosol)
   MetaNetX MNXR1141

112. diacylglycerol kinase (n-C12:0), EC 2.7.1.107
   1,2-Diacyl-sn-glycerol (didodecanoyl, n-C12:0) + ATP → ADP + H+ + 1,2-didodecanoyl-sn-glycerol 3-phosphate  (cytosol)
   Genes: ABZJ_RS15210
   MetaNetX MNXR94179

113. diacylglycerol kinase (n-C14:0), EC 2.7.1.107
   1,2-Diacyl-sn-glycerol (ditetradecanoyl, n-C14:0) + ATP → ADP + H+ + 1,2-ditetradecanoyl-sn-glycerol 3-phosphate  (cytosol)
   Genes: ABZJ_RS15210
   MetaNetX MNXR94180

114. diacylglycerol kinase (n-C14:1), EC 2.7.1.107
   1,2-Diacyl-sn-glycerol (ditetradec-7-enoyl, n-C14:1) + ATP → ADP + H+ + 1,2-ditetradec-7-enoyl-sn-glycerol 3-phosphate  (cytosol)
   Genes: ABZJ_RS15210
   MetaNetX MNXR94181

115. diacylglycerol kinase (n-C16:0), EC 2.7.1.107
   1,2-Diacyl-sn-glycerol (dihexadecanoyl, n-C16:0) + ATP → ADP + H+ + 1,2-dihexadecanoyl-sn-glycerol 3-phosphate  (cytosol)
   Genes: ABZJ_RS15210
   MetaNetX MNXR82117

116. diacylglycerol kinase (n-C16:1), EC 2.7.1.107
   1,2-Diacyl-sn-glycerol (dihexadec-9-enoyl, n-C16:1) + ATP → ADP + H+ + 1,2-dihexadec-9-enoyl-sn-glycerol 3-phosphate  (cytosol)
   Genes: ABZJ_RS15210
   MetaNetX MNXR94182

117. diacylglycerol kinase (n-C18:0), EC 2.7.1.107
   1,2-Diacyl-sn-glycerol (dioctadecanoyl, n-C18:0) + ATP → ADP + H+ + 1,2-dioctadecanoyl-sn-glycerol 3-phosphate  (cytosol)
   Genes: ABZJ_RS15210
   MetaNetX MNXR94183

118. diacylglycerol kinase (n-C18:1), EC 2.7.1.107
   1,2-Diacyl-sn-glycerol (dioctadec-11-enoyl, n-C18:1) + ATP → ADP + H+ + 1,2-dioctadec-11-enoyl-sn-glycerol 3-phosphate  (cytosol)
   Genes: ABZJ_RS15210
   MetaNetX MNXR94184

119. Glycerophosphodiester Phosphodiesterase (Glycerophosphocholine), EC 3.1.4.2, 3.1.4.46
   sn-Glycero-3-phosphocholine + H2O → Choline + Glycerol 3-phosphate + H+  (cytosol)
   Genes: ABZJ_RS01110 or ABZJ_RS15200 or ABZJ_RS16320
   Rhea 16064; KEGG R01030; MetaNetX MNXR100410

120. anteisoheptadecanoyl-Diacylglycerol kinase, EC 2.7.1.107
   1,2-Dianteisoheptadecanoyl-sn-glycerol + ATP → ADP + H+ + 1,2-dianteisoheptadecanoyl-sn-glycerol 3-phosphate (14-methyl-hexadecanoyl, anteiso-C17)  (cytosol)
   Genes: ABZJ_RS15210
   MetaNetX MNXR28711

121. anteisopentadecanoyl-Diacylglycerol kinase, EC 2.7.1.107
   1,2-Dianteisopentadecanoyl-sn-glycerol + ATP → ADP + H+ + 1,2-dianteisopentadecanoyl-sn-glycerol 3-phosphate (12-methyl-tetradecanoyl, anteiso-C15)  (cytosol)
   Genes: ABZJ_RS15210
   MetaNetX MNXR28714

122. isoheptadecanoyl-Diacylglycerol kinase, EC 2.7.1.107
   1,2-Diisoheptadecanoyl-sn-glycerol + ATP → ADP + H+ + 1,2-diisoheptadecanoyl-sn-glycerol 3-phosphate (15-methyl-hexadecanoyl, iso-C17)  (cytosol)
   Genes: ABZJ_RS15210
   MetaNetX MNXR28710

123. isohexadecanoyl-Diacylglycerol kinase, EC 2.7.1.107
   1,2-Diisohexadecanoyl-sn-glycerol + ATP → ADP + H+ + 1,2-diisohexadecanoyl-sn-glycerol 3-phosphate (14-methyl-pentadecanoyl, iso-C16)  (cytosol)
   Genes: ABZJ_RS15210
   MetaNetX MNXR28715

124. isopentadecanoyl-Diacylglycerol kinase, EC 2.7.1.107
   1,2-Diisopentadecanoyl-sn-glycerol + ATP → ADP + H+ + 1,2-diisopentadecanoyl-sn-glycerol 3-phosphate (13-methyl-tetradecanoyl, iso-C15)  (cytosol)
   Genes: ABZJ_RS15210
   MetaNetX MNXR28713

125. isotetradecanoyl-Diacylglycerol kinase, EC 2.7.1.107
   1,2-Diisotetradecanoyl-sn-glycerol + ATP → ADP + H+ + 1,2-diisotetradecanoyl-sn-glycerol 3-phosphate (12-methyl-tridecanoyl, iso-C14)  (cytosol)
   Genes: ABZJ_RS15210
   MetaNetX MNXR28712

126. Lysophospholipase L1 (2-acylglycerophosphoethanolamine, n-C12:0), EC 3.1.1.5
   1-Acyl-sn-glycero-3-phosphoethanolamine (n-C12:0) + H2O → laurate + sn-Glycero-3-phosphoethanolamine + H+  (cytosol)
   Genes: ABZJ_RS13520 or ABZJ_RS12070 or ABZJ_RS11790 or ABZJ_RS13320
   MetaNetX MNXR94194

127. Glycerophosphodiester phosphodiesterase (Glycerophosphoethanolamine), EC 3.1.4.46
   sn-Glycero-3-phosphoethanolamine + H2O → Ethanolamine + Glycerol 3-phosphate + H+  (cytosol)
   Genes: ABZJ_RS15200 or ABZJ_RS16320 or ABZJ_RS01110
   MetaNetX MNXR2803

128. Lysophospholipase L1 (2-acylglycerophosphoethanolamine, n-C14:0), EC 3.1.1.5
   1-Acyl-sn-glycero-3-phosphoethanolamine (n-C14:0) + H2O → sn-Glycero-3-phosphoethanolamine + H+ + tetradecanoate (n-C14:0)  (cytosol)
   Genes: ABZJ_RS13520 or ABZJ_RS12070 or ABZJ_RS11790 or ABZJ_RS13320
   MetaNetX MNXR3277

129. Lysophospholipase L1 (2-acylglycerophosphoethanolamine, n-C14:1), EC 3.1.1.5
   1-Acyl-sn-glycero-3-phosphoethanolamine (n-C14:1) + H2O → sn-Glycero-3-phosphoethanolamine + H+ + tetradecenoate (n-C14:1)  (cytosol)
   Genes: ABZJ_RS13520 or ABZJ_RS12070 or ABZJ_RS11790 or ABZJ_RS13320
   MetaNetX MNXR94195

130. Lysophospholipase L1 (2-acylglycerophosphoethanolamine, n-C16:0), EC 3.1.1.5
   1-Acyl-sn-glycero-3-phosphoethanolamine (n-C16:0) + H2O → sn-Glycero-3-phosphoethanolamine + H+ + Hexadecanoate (n-C16:0)  (cytosol)
   Genes: ABZJ_RS12070 or ABZJ_RS13520 or ABZJ_RS13320 or ABZJ_RS11790
   MetaNetX MNXR3279

131. Lysophospholipase L1 (2-acylglycerophosphoethanolamine, n-C16:1), EC 3.1.1.5
   1-Acyl-sn-glycero-3-phosphoethanolamine (n-C16:1) + H2O → sn-Glycero-3-phosphoethanolamine + H+ + Hexadecenoate (n-C16:1)  (cytosol)
   Genes: ABZJ_RS12070 or ABZJ_RS13520 or ABZJ_RS13320 or ABZJ_RS11790
   MetaNetX MNXR94196

132. Lysophospholipase L1 (2-acylglycerophosphoethanolamine, n-C18:0), EC 3.1.1.5
   1-Acyl-sn-glycero-3-phosphoethanolamine (n-C18:0) + H2O → sn-Glycero-3-phosphoethanolamine + H+ + octadecanoate (n-C18:0)  (cytosol)
   Genes: ABZJ_RS11790 or ABZJ_RS13320 or ABZJ_RS13520 or ABZJ_RS12070
   MetaNetX MNXR80382

133. Lysophospholipase L1 (2-acylglycerophosphoethanolamine, n-C18:1), EC 3.1.1.5
   1-Acyl-sn-glycero-3-phosphoethanolamine (n-C18:1) + H2O → sn-Glycero-3-phosphoethanolamine + H+ + octadecenoate (n-C18:1)  (cytosol)
   Genes: ABZJ_RS13320 or ABZJ_RS11790 or ABZJ_RS12070 or ABZJ_RS13520
   MetaNetX MNXR80383

134. Lysophospholipase L1 (2-acylglycerophosphoglycerol, n-C12:0), EC 3.1.1.5
   1-Acyl-sn-glycero-3-phosphoglycerol (n-C12:0) + H2O → laurate + Glycerophosphoglycerol + H+  (cytosol)
   Genes: ABZJ_RS12070 or ABZJ_RS13520 or ABZJ_RS13320 or ABZJ_RS11790
   MetaNetX MNXR94197

135. Glycerophosphodiester phosphodiesterase (Glycerophosphoglycerol), EC 3.1.4.46
   Glycerophosphoglycerol + H2O → Glycerol 3-phosphate + Glycerol + H+  (cytosol)
   Genes: ABZJ_RS01110 or ABZJ_RS15200 or ABZJ_RS16320
   MetaNetX MNXR69183

136. Lysophospholipase L1 (2-acylglycerophosphoglycerol, n-C14:0), EC 3.1.1.5
   1-Acyl-sn-glycero-3-phosphoglycerol (n-C14:0) + H2O → Glycerophosphoglycerol + H+ + tetradecanoate (n-C14:0)  (cytosol)
   Genes: ABZJ_RS13520 or ABZJ_RS12070 or ABZJ_RS11790 or ABZJ_RS13320
   MetaNetX MNXR94198

137. Lysophospholipase L1 (2-acylglycerophosphoglycerol, n-C14:1), EC 3.1.1.5
   1-Acyl-sn-glycero-3-phosphoglycerol (n-C14:1) + H2O → Glycerophosphoglycerol + H+ + tetradecenoate (n-C14:1)  (cytosol)
   Genes: ABZJ_RS13520 or ABZJ_RS12070 or ABZJ_RS11790 or ABZJ_RS13320
   MetaNetX MNXR94199

138. Lysophospholipase L1 (2-acylglycerophosphoglycerol, n-C16:0), EC 3.1.1.5
   1-Acyl-sn-glycero-3-phosphoglycerol (n-C16:0) + H2O → Glycerophosphoglycerol + H+ + Hexadecanoate (n-C16:0)  (cytosol)
   Genes: ABZJ_RS11790 or ABZJ_RS13320 or ABZJ_RS13520 or ABZJ_RS12070
   MetaNetX MNXR94200

139. Lysophospholipase L1 (2-acylglycerophosphoglycerol, n-C16:1), EC 3.1.1.5
   1-Acyl-sn-glycero-3-phosphoglycerol (n-C16:1) + H2O → Glycerophosphoglycerol + H+ + Hexadecenoate (n-C16:1)  (cytosol)
   Genes: ABZJ_RS13320 or ABZJ_RS11790 or ABZJ_RS12070 or ABZJ_RS13520
   MetaNetX MNXR94201

140. Lysophospholipase L1 (2-acylglycerophosphoglycerol, n-C18:0), EC 3.1.1.5
   1-Acyl-sn-glycero-3-phosphoglycerol (n-C18:0) + H2O → Glycerophosphoglycerol + H+ + octadecanoate (n-C18:0)  (cytosol)
   Genes: ABZJ_RS11790 or ABZJ_RS13320 or ABZJ_RS13520 or ABZJ_RS12070
   MetaNetX MNXR94202

141. Lysophospholipase L1 (2-acylglycerophosphoglycerol, n-C18:1), EC 3.1.1.5
   1-Acyl-sn-glycero-3-phosphoglycerol (n-C18:1) + H2O → Glycerophosphoglycerol + H+ + octadecenoate (n-C18:1)  (cytosol)
   Genes: ABZJ_RS13520 or ABZJ_RS12070 or ABZJ_RS11790 or ABZJ_RS13320
   MetaNetX MNXR69346

142. Lysophospholipase L2 (2-acylglycerophosphotidate, n-C12:0), EC 3.1.1.5
   2-dodecanoyl-sn-glycerol 3-phosphate + H2O → laurate + Glycerol 3-phosphate + 2 H+  (cytosol)
   Genes: ABZJ_RS11790 or ABZJ_RS13320 or ABZJ_RS13520 or ABZJ_RS12070
   MetaNetX MNXR69347

143. Lysophospholipase L2 (2-acylglycerophosphotidate, n-C14:0), EC 3.1.1.5
   2-tetradecanoyl-sn-glycerol 3-phosphate + H2O → Glycerol 3-phosphate + 2 H+ + tetradecanoate (n-C14:0)  (cytosol)
   Genes: ABZJ_RS13520 or ABZJ_RS12070 or ABZJ_RS11790 or ABZJ_RS13320
   MetaNetX MNXR69348

144. Lysophospholipase L2 (2-acylglycerophosphotidate, n-C14:1), EC 3.1.1.5
   2-tetradec-7-enoyl-sn-glycerol 3-phosphate + H2O → Glycerol 3-phosphate + 2 H+ + tetradecenoate (n-C14:1)  (cytosol)
   Genes: ABZJ_RS11790 or ABZJ_RS13320 or ABZJ_RS13520 or ABZJ_RS12070
   MetaNetX MNXR69349

145. Lysophospholipase L2 (2-acylglycerophosphotidate, n-C16:0), EC 3.1.1.5
   2-hexadecanoyl-sn-glycerol 3-phosphate + H2O → Glycerol 3-phosphate + 2 H+ + Hexadecanoate (n-C16:0)  (cytosol)
   Genes: ABZJ_RS11790 or ABZJ_RS13320 or ABZJ_RS13520 or ABZJ_RS12070
   MetaNetX MNXR83224

146. Lysophospholipase L2 (2-acylglycerophosphotidate, n-C16:1), EC 3.1.1.5
   2-hexadec-9-enoyl-sn-glycerol 3-phosphate + H2O → Glycerol 3-phosphate + 2 H+ + Hexadecenoate (n-C16:1)  (cytosol)
   Genes: ABZJ_RS13320 or ABZJ_RS11790 or ABZJ_RS12070 or ABZJ_RS13520
   MetaNetX MNXR80385

147. Lysophospholipase L2 (2-acylglycerophosphotidate, n-C18:0), EC 3.1.1.5
   2-octadecanoyl-sn-glycerol 3-phosphate + H2O → Glycerol 3-phosphate + 2 H+ + octadecanoate (n-C18:0)  (cytosol)
   Genes: ABZJ_RS13320 or ABZJ_RS11790 or ABZJ_RS12070 or ABZJ_RS13520
   MetaNetX MNXR83225

148. Lysophospholipase L2 (2-acylglycerophosphotidate, n-C18:1), EC 3.1.1.5
   2-octadec-11-enoyl-sn-glycerol 3-phosphate + H2O → Glycerol 3-phosphate + 2 H+ + octadecenoate (n-C18:1)  (cytosol)
   Genes: ABZJ_RS13320 or ABZJ_RS11790 or ABZJ_RS12070 or ABZJ_RS13520
   MetaNetX MNXR69352

149. Lysophospholipase L2 (2-acylglycerophosphoethanolamine, n-C12:0), EC 3.1.1.5
   2-Acyl-sn-glycero-3-phosphoethanolamine (n-C12:0) + H2O → laurate + sn-Glycero-3-phosphoethanolamine + H+  (cytosol)
   Genes: ABZJ_RS13320 or ABZJ_RS11790 or ABZJ_RS12070 or ABZJ_RS13520
   MetaNetX MNXR94217

150. Lysophospholipase L2 (2-acylglycerophosphoethanolamine, n-C14:0), EC 3.1.1.5
   2-Acyl-sn-glycero-3-phosphoethanolamine (n-C14:0) + H2O → sn-Glycero-3-phosphoethanolamine + H+ + tetradecanoate (n-C14:0)  (cytosol)
   Genes: ABZJ_RS13520 or ABZJ_RS12070 or ABZJ_RS11790 or ABZJ_RS13320
   MetaNetX MNXR3312

151. Lysophospholipase L2 (2-acylglycerophosphoethanolamine, n-C14:1), EC 3.1.1.5
   2-Acyl-sn-glycero-3-phosphoethanolamine (n-C14:1) + H2O → sn-Glycero-3-phosphoethanolamine + H+ + tetradecenoate (n-C14:1)  (cytosol)
   Genes: ABZJ_RS11790 or ABZJ_RS13320 or ABZJ_RS13520 or ABZJ_RS12070
   MetaNetX MNXR94218

152. Lysophospholipase L2 (2-acylglycerophosphoethanolamine, n-C16:0), EC 3.1.1.5
   2-Acyl-sn-glycero-3-phosphoethanolamine (n-C16:0) + H2O → sn-Glycero-3-phosphoethanolamine + H+ + Hexadecanoate (n-C16:0)  (cytosol)
   Genes: ABZJ_RS13520 or ABZJ_RS12070 or ABZJ_RS11790 or ABZJ_RS13320
   MetaNetX MNXR69370

153. Lysophospholipase L2 (2-acylglycerophosphoethanolamine, n-C16:1), EC 3.1.1.5
   2-Acyl-sn-glycero-3-phosphoethanolamine (n-C16:1) + H2O → sn-Glycero-3-phosphoethanolamine + H+ + Hexadecenoate (n-C16:1)  (cytosol)
   Genes: ABZJ_RS12070 or ABZJ_RS13520 or ABZJ_RS13320 or ABZJ_RS11790
   MetaNetX MNXR94219

154. Lysophospholipase L2 (2-acylglycerophosphoethanolamine, n-C18:0), EC 3.1.1.5
   2-Acyl-sn-glycero-3-phosphoethanolamine (n-C18:0) + H2O → sn-Glycero-3-phosphoethanolamine + H+ + octadecanoate (n-C18:0)  (cytosol)
   Genes: ABZJ_RS13520 or ABZJ_RS12070 or ABZJ_RS11790 or ABZJ_RS13320
   MetaNetX MNXR69371

155. Lysophospholipase L2 (2-acylglycerophosphoethanolamine, n-C18:1), EC 3.1.1.5
   2-Acyl-sn-glycero-3-phosphoethanolamine (n-C18:1) + H2O → sn-Glycero-3-phosphoethanolamine + H+ + octadecenoate (n-C18:1)  (cytosol)
   Genes: ABZJ_RS13520 or ABZJ_RS12070 or ABZJ_RS11790 or ABZJ_RS13320
   MetaNetX MNXR94220

156. Lysophospholipase L2 (2-acylglycerophosphoglycerol, n-C12:0), EC 3.1.1.5
   2-Acyl-sn-glycero-3-phosphoglycerol (n-C12:0) + H2O → laurate + Glycerophosphoglycerol + H+  (cytosol)
   Genes: ABZJ_RS13320 or ABZJ_RS11790 or ABZJ_RS12070 or ABZJ_RS13520
   MetaNetX MNXR94221

157. Lysophospholipase L2 (2-acylglycerophosphoglycerol, n-C14:0), EC 3.1.1.5
   2-Acyl-sn-glycero-3-phosphoglycerol (n-C14:0) + H2O → Glycerophosphoglycerol + H+ + tetradecanoate (n-C14:0)  (cytosol)
   Genes: ABZJ_RS13320 or ABZJ_RS11790 or ABZJ_RS12070 or ABZJ_RS13520
   MetaNetX MNXR94222

158. Lysophospholipase L2 (2-acylglycerophosphoglycerol, n-C14:1), EC 3.1.1.5
   2-Acyl-sn-glycero-3-phosphoglycerol (n-C14:1) + H2O → Glycerophosphoglycerol + H+ + tetradecenoate (n-C14:1)  (cytosol)
   Genes: ABZJ_RS11790 or ABZJ_RS13320 or ABZJ_RS13520 or ABZJ_RS12070
   MetaNetX MNXR94223

159. Lysophospholipase L2 (2-acylglycerophosphoglycerol, n-C16:0), EC 3.1.1.5
   2-Acyl-sn-glycero-3-phosphoglycerol (n-C16:0) + H2O → Glycerophosphoglycerol + H+ + Hexadecanoate (n-C16:0)  (cytosol)
   Genes: ABZJ_RS12070 or ABZJ_RS13520 or ABZJ_RS13320 or ABZJ_RS11790
   MetaNetX MNXR94224

160. Lysophospholipase L2 (2-acylglycerophosphoglycerol, n-C16:1), EC 3.1.1.5
   2-Acyl-sn-glycero-3-phosphoglycerol (n-C16:1) + H2O → Glycerophosphoglycerol + H+ + Hexadecenoate (n-C16:1)  (cytosol)
   Genes: ABZJ_RS12070 or ABZJ_RS13520 or ABZJ_RS13320 or ABZJ_RS11790
   MetaNetX MNXR94225

161. Lysophospholipase L2 (2-acylglycerophosphoglycerol, n-C18:0), EC 3.1.1.5
   2-Acyl-sn-glycero-3-phosphoglycerol (n-C18:0) + H2O → Glycerophosphoglycerol + H+ + octadecanoate (n-C18:0)  (cytosol)
   Genes: ABZJ_RS12070 or ABZJ_RS13520 or ABZJ_RS13320 or ABZJ_RS11790
   MetaNetX MNXR94226

162. Lysophospholipase L2 (2-acylglycerophosphoglycerol, n-C18:1), EC 3.1.1.5
   2-Acyl-sn-glycero-3-phosphoglycerol (n-C18:1) + H2O → Glycerophosphoglycerol + H+ + octadecenoate (n-C18:1)  (cytosol)
   Genes: ABZJ_RS12070 or ABZJ_RS13520 or ABZJ_RS13320 or ABZJ_RS11790
   MetaNetX MNXR94227

163. Phosphatidylserine decarboxylase (n-C12:0), EC 4.1.1.65
   H+ + phosphatidylserine (didodecanoyl, n-C12:0) → CO2 + phosphatidylethanolamine (didodecanoyl, n-C12:0)  (cytosol)
   Genes: ABZJ_RS18650
   MetaNetX MNXR84034

164. Phosphatidylserine decarboxylase (n-C14:0), EC 4.1.1.65
   H+ + phosphatidylserine (ditetradecanoyl, n-C14:0) → CO2 + phosphatidylethanolamine (ditetradecanoyl, n-C14:0)  (cytosol)
   Genes: ABZJ_RS18650
   MetaNetX MNXR69802

165. Phosphatidylserine decarboxylase (n-C14:1), EC 4.1.1.65
   H+ + phosphatidylserine (ditetradec-7-enoyl, n-C14:1) → CO2 + phosphatidylethanolamine (ditetradec-7-enoyl, n-C14:1)  (cytosol)
   Genes: ABZJ_RS18650
   MetaNetX MNXR94266

166. Phosphatidylserine decarboxylase (n-C16:0), EC 4.1.1.65
   H+ + phosphatidylserine (dihexadecanoyl, n-C16:0) → CO2 + phosphatidylethanolamine (dihexadecanoyl, n-C16:0)  (cytosol)
   Genes: ABZJ_RS18650
   MetaNetX MNXR69804

167. Phosphatidylserine decarboxylase (n-C16:1), EC 4.1.1.65
   H+ + phosphatidylserine (dihexadec-9-enoyl, n-C16:1) → CO2 + phosphatidylethanolamine (dihexadec-9enoyl, n-C16:1)  (cytosol)
   Genes: ABZJ_RS18650
   MetaNetX MNXR84036

168. Phosphatidylserine decarboxylase (n-C18:1), EC 4.1.1.65
   H+ + phosphatidylserine (dioctadec-11-enoyl, n-C18:1) → CO2 + phosphatidylethanolamine (dioctadec-11-enoyl, n-C18:1)  (cytosol)
   Genes: ABZJ_RS18650
   MetaNetX MNXR69807

169. anteisopentadecanoyl-phosphatidylserine decarboxylase, EC 4.1.1.65
   H+ + Phosphatidylserine (12-methyl-tetradecanoyl, anteiso-C15) → CO2 + Phosphatidylethanolamine (12-methyl-tetradecanoyl, anteiso-C15)  (cytosol)
   Genes: ABZJ_RS18650
   MetaNetX MNXR28693

170. isotetradecanoyl-phosphatidylserine decarboxylase, EC 4.1.1.65
   H+ + Phosphatidylserine (12-methyl-tridecanoyl, iso-C14) → CO2 + Phosphatidylethanolamine (12-methyl-tridecanoyl, iso-C14)  (cytosol)
   Genes: ABZJ_RS18650
   MetaNetX MNXR28691

171. isopentadecanoyl-phosphatidylserine decarboxylase, EC 4.1.1.65
   H+ + Phosphatidylserine (13-methyl-tetradecanoyl, iso-C15) → CO2 + Phosphatidylethanolamine (13-methyl-tetradecanoyl, iso-C15)  (cytosol)
   Genes: ABZJ_RS18650
   MetaNetX MNXR28692

172. isohexadecanoyl-phosphatidylserine decarboxylase, EC 4.1.1.65
   H+ + Phosphatidylserine (14-methyl-pentadecanoyl, iso-C16) → CO2 + Phosphatidylethanolamine (14-methyl-pentadecanoyl, iso-C16)  (cytosol)
   Genes: ABZJ_RS18650
   MetaNetX MNXR28694

Subsystem: Glycerophospholipid metabolism